One subsystem of AGORA2 Enterococcus faecalis B 4 111, a genome-scale metabolic model of Enterococcus faecalis B 4 111, version 2.01: 11 reactions and 13 genes.

1. 3-deoxy-D-arabino-heptulosonate 7-phosphate synthetase, EC 4.1.2.15
   D-Erythrose 4-phosphate + H2O + Phosphoenolpyruvate -> 2-Dehydro-3-deoxy-D-arabino-heptonate 7-phosphate + phosphate  (cytosol)
   Genes: WOA_RS12150 and unknown genes
   MetaNetX MNXR1486

2. 3-dehydroquinate synthase, EC 4.2.3.4
   2-Dehydro-3-deoxy-D-arabino-heptonate 7-phosphate -> 3-Dehydroquinate + phosphate  (cytosol)
   Genes: WOA_RS12155
   MetaNetX MNXR1594

3. 3-dehydroquinate dehydratase, irreversible, EC 4.2.1.10
   3-Dehydroquinate -> 3-Dehydroshikimate + H2O  (cytosol)
   Genes: WOA_RS12985
   MetaNetX MNXR55233

4. shikimate dehydrogenase, EC 1.1.1.25
   3-Dehydroshikimate + H+ + NADPH <-> NADP+ + Shikimate  (cytosol)
   Genes: WOA_RS12145
   MetaNetX MNXR55917

5. shikimate kinase, EC 2.7.1.71
   ATP + Shikimate -> ADP + H+ + Shikimate 5-phosphate  (cytosol)
   Genes: 1169302.3.1733_1.peg
   MetaNetX MNXR4842

6. 3-phosphoshikimate 1-carboxyvinyltransferase, EC 2.5.1.19
   Phosphoenolpyruvate + Shikimate 5-phosphate <-> 5-O-(1-Carboxyvinyl)-3-phosphoshikimate + phosphate  (cytosol)
   Genes: 1169302.3.1732.peg
   MetaNetX MNXR4464

7. chorismate synthase, EC 4.2.3.5
   5-O-(1-Carboxyvinyl)-3-phosphoshikimate -> chorismate + phosphate  (cytosol)
   Genes: 1169302.3.1730.peg
   MetaNetX MNXR1160

8. chorismate mutase, EC 5.4.99.5
   chorismate -> Prephenate  (cytosol)
   Genes: 1169302.3.105_10.peg or 1169302.3.660_10.peg
   MetaNetX MNXR1159

9. L-arogenate:2-oxoglutarate aminotransferase, EC 2.6.1.57
   L-Arogenate + Oxaloacetate <-> L-aspartate + Prephenate  (cytosol)
   Genes: 1169302.3.1081_21.peg or 1169302.3.2271_21.peg or 1169302.3.577_21.peg
   MetaNetX MNXR8691

10. prephenate dehydratase, EC 4.2.1.51
   H+ + Prephenate -> CO2 + H2O + keto-phenylpyruvate  (cytosol)
   Genes: 1169302.3.1734_13.peg
   MetaNetX MNXR4404

11. Phenylalanine Transaminase, EC 2.6.1.1, 2.6.1.42, 2.6.1.5, 2.6.1.57, 2.6.1.58, 2.6.1.9
   2-Oxoglutarate + L-phenylalanine <-> L-glutamate + keto-phenylpyruvate  (cytosol)
   Genes: 1169302.3.1081_21.peg or 1169302.3.2271_21.peg or 1169302.3.577_21.peg
   Rhea 25155; KEGG R00694; MetaNetX MNXR102631

Subsystem: Phenylalanine metabolism